blankName (saracardoso/Metabolic_Models): Linoleate metabolism
Organism: Homo sapiens
29 reactions and 61 genes.

- linoleate + O2 => 11-HpODE in the cytosol. MAR02439 (EC 1.13.11.45), no gene assigned. PMID 11686005.
- linoleate + O2 => 13(S)-HPODE in the cytosol. MAR02440 (EC 1.13.11.12, 1.13.11.33), encoded by ALOX15 or ALOX15B. Closed in the default model.
- 13(S)-HPODE + H+ + NADPH => 13(S)-HODE + H2O + NADP+ in the cytosol. MAR02441 (EC 1.11.1.9), encoded by GPX7 or PRDX6 or GPX8 or GPX4 or GPX2 or GPX6 or GPX3 or GPX5 or GPX1.
- 13(S)-HPODE + H2O => 4-hydroperoxy-2-nonenal + nonanoic acid in the cytosol. MAR02442, no gene assigned. PMID 11408659, 11686005. Closed in the default model.
- 4-hydroperoxy-2-nonenal => 4-oxo-2-nonenal + H2O in the cytosol. MAR02453, no gene assigned. PMID 11408659, 11686005. Closed in the default model.
- 13(S)-HPODE + ferricytochrome C + H+ <=> 13-oxy-radical-octadecadienoate + ferrocytochrome C + H2O in the cytosol. MAR02443, no gene assigned.
- 12,13-epoxylinoleic acid-radical <=> 13-oxy-radical-octadecadienoate in the cytosol. MAR02445, no gene assigned. PMID 11742529.
- 12,13-epoxy-9-alkoxy-(10E)-octadecenoate + ferricytochrome C + H2O <=> 12,13-epoxy-9-hydroperoxy-(10E)-octadecenoate + ferrocytochrome C + H+ in the cytosol. MAR02447, no gene assigned.
- 12,13-epoxy-9-hydroperoxy-(10E)-octadecenoate + monodehydroascorbate <=> 12,13-epoxylinoleic acid-radical + ascorbate + O2 in the cytosol. MAR02446, no gene assigned. PMID 11742529.
- H+ + linoleate + NADPH + O2 => 9(10)-EpOME + H2O + NADP+ in the cytosol. MAR02455 (EC 1.14.14.1), encoded by CYP3A43 or CYP2D6 or CYP3A5 or CYP2C18 or CYP2E1 or CYP2J2 or CYP19A1 or CYP1B1 or CYP2C9 or CYP2C8 or CYP1A1 or CYP1A2 or CYP4B1 or CYP2U1 or CYP3A4 or CYP3A7 or CYP2C19 or CYP2S1 or CYP4F11 or CYP4Z1 or CYP4F12 or CYP4X1 or CYP4F8 or CYP2B6 or CYP2F1 or CYP2A13 or CYP2A7 or CYP2A6. Closed in the default model.
- 9(10)-EpOME + H2O <=> 9,10-hydroxyoctadec-12(Z)-enoate in the cytosol. MAR02459 (EC 3.3.2.9, 3.3.2.10), encoded by EPHX2 or EPHX1. PMID 10933884.
- 10-hydroxy-octadec-(12Z)-enoate-9-beta-D-glucuronide + H+ + UDP <=> 9,10-hydroxyoctadec-12(Z)-enoate + UDP-glucuronate in the cytosol. MAR02463 (EC 2.4.1.17), encoded by UGT2B10 or UGT2A3 or UGT2B28 or UGT3A1 or UGT2B4 or UGT1A6 or UGT3A2 or UGT2B7 or UGT2A1 or UGT2B15 or UGT2B17 or UGT2B11 or UGT1A5 or UGT1A9 or UGT1A1 or UGT1A8 or UGT1A10 or UGT1A3 or UGT1A7 or UGT1A4. PMID 10933884.
- 12,13-hydroxyoctadec-9(z)-enoate + UDP-glucuronate <=> 12-hydroxy-13-O-D-glucuronoside-octadec-(9Z)-enoate + H+ + UDP in the cytosol. MAR02467 (EC 2.4.1.17), encoded by UGT2B10 or UGT2A3 or UGT2B28 or UGT3A1 or UGT2B4 or UGT1A6 or UGT3A2 or UGT2B7 or UGT2A1 or UGT2B15 or UGT2B17 or UGT2B11 or UGT1A5 or UGT1A9 or UGT1A1 or UGT1A8 or UGT1A10 or UGT1A3 or UGT1A7 or UGT1A4. PMID 10933884.
- 12,13-hydroxyoctadec-9(z)-enoate + UDP-glucuronate <=> 12-O-D-glucuronoside-13-hydroxyoctadec-(9Z)-enoate + H+ + UDP in the cytosol. MAR02469 (EC 2.4.1.17), encoded by UGT2B10 or UGT2A3 or UGT2B28 or UGT3A1 or UGT2B4 or UGT1A6 or UGT3A2 or UGT2B7 or UGT2A1 or UGT2B15 or UGT2B17 or UGT2B11 or UGT1A5 or UGT1A9 or UGT1A1 or UGT1A8 or UGT1A10 or UGT1A3 or UGT1A7 or UGT1A4. PMID 10933884.
- H+ + linoleate + NADPH + O2 => 9(10)-EpOME + H2O + NADP+ in the endoplasmic reticulum. MAR02456 (EC 1.14.14.1), encoded by CYP3A43 or CYP2D6 or CYP3A5 or CYP2C18 or CYP2E1 or CYP2J2 or CYP19A1 or CYP1B1 or CYP2C9 or CYP2C8 or CYP1A1 or CYP1A2 or CYP4B1 or CYP2U1 or CYP3A4 or CYP3A7 or CYP2C19 or CYP2S1 or CYP4F11 or CYP4Z1 or CYP4F12 or CYP4X1 or CYP4F8 or CYP2B6 or CYP2F1 or CYP2A13 or CYP2A7 or CYP2A6.
- 9(10)-EpOME + H2O <=> 9,10-hydroxyoctadec-12(Z)-enoate in the endoplasmic reticulum. MAR02460 (EC 3.3.2.9, 3.3.2.10), encoded by EPHX2 or EPHX1. PMID 10933884.
- 9,10-hydroxyoctadec-12(Z)-enoate + UDP-glucuronate => 10-hydroxy-octadec-(12Z)-enoate-9-beta-D-glucuronide + H+ + UDP in the endoplasmic reticulum. MAR02464 (EC 2.4.1.17), encoded by UGT2B10 or UGT2A3 or UGT2B28 or UGT3A1 or UGT2B4 or UGT1A6 or UGT3A2 or UGT2B7 or UGT2A1 or UGT2B15 or UGT2B17 or UGT2B11 or UGT1A5 or UGT1A9 or UGT1A1 or UGT1A8 or UGT1A10 or UGT1A3 or UGT1A7 or UGT1A4. PMID 10933884.
- H+ + linoleate + NADPH + O2 => 12(13)-EpOME + H2O + NADP+ in the cytosol. MAR02457 (EC 1.14.14.1), encoded by CYP3A43 or CYP2D6 or CYP3A5 or CYP2C18 or CYP2E1 or CYP2J2 or CYP19A1 or CYP1B1 or CYP2C9 or CYP2C8 or CYP1A1 or CYP1A2 or CYP4B1 or CYP2U1 or CYP3A4 or CYP3A7 or CYP2C19 or CYP2S1 or CYP4F11 or CYP4Z1 or CYP4F12 or CYP4X1 or CYP4F8 or CYP2B6 or CYP2F1 or CYP2A13 or CYP2A7 or CYP2A6. Closed in the default model.
- 12(13)-EpOME + H2O <=> 12,13-hydroxyoctadec-9(z)-enoate in the cytosol. MAR02465 (EC 3.3.2.9, 3.3.2.10), encoded by EPHX2 or EPHX1. PMID 10933884.
- H+ + linoleate + NADPH + O2 => 12(13)-EpOME + H2O + NADP+ in the endoplasmic reticulum. MAR02458 (EC 1.14.14.1), encoded by CYP3A43 or CYP2D6 or CYP3A5 or CYP2C18 or CYP2E1 or CYP2J2 or CYP19A1 or CYP1B1 or CYP2C9 or CYP2C8 or CYP1A1 or CYP1A2 or CYP4B1 or CYP2U1 or CYP3A4 or CYP3A7 or CYP2C19 or CYP2S1 or CYP4F11 or CYP4Z1 or CYP4F12 or CYP4X1 or CYP4F8 or CYP2B6 or CYP2F1 or CYP2A13 or CYP2A7 or CYP2A6.
- 12(13)-EpOME + H2O <=> 12,13-hydroxyoctadec-9(z)-enoate in the endoplasmic reticulum. MAR02466 (EC 3.3.2.9, 3.3.2.10), encoded by EPHX2 or EPHX1. PMID 10933884.
- 12,13-hydroxyoctadec-9(z)-enoate + UDP-glucuronate => 12-hydroxy-13-O-D-glucuronoside-octadec-(9Z)-enoate + H+ + UDP in the endoplasmic reticulum. MAR02468 (EC 2.4.1.17), encoded by UGT2B10 or UGT2A3 or UGT2B28 or UGT3A1 or UGT2B4 or UGT1A6 or UGT3A2 or UGT2B7 or UGT2A1 or UGT2B15 or UGT2B17 or UGT2B11 or UGT1A5 or UGT1A9 or UGT1A1 or UGT1A8 or UGT1A10 or UGT1A3 or UGT1A7 or UGT1A4. PMID 10933884.
- 12,13-hydroxyoctadec-9(z)-enoate + UDP-glucuronate => 12-O-D-glucuronoside-13-hydroxyoctadec-(9Z)-enoate + H+ + UDP in the endoplasmic reticulum. MAR02470 (EC 2.4.1.17), encoded by UGT2B10 or UGT2A3 or UGT2B28 or UGT3A1 or UGT2B4 or UGT1A6 or UGT3A2 or UGT2B7 or UGT2A1 or UGT2B15 or UGT2B17 or UGT2B11 or UGT1A5 or UGT1A9 or UGT1A1 or UGT1A8 or UGT1A10 or UGT1A3 or UGT1A7 or UGT1A4. PMID 10933884.
- 12,13-epoxy-9-alkoxy-(10E)-octadecenoate + H2O => 9,10-12,13-diepoxy-octadecanoate + hydroxide in the cytosol. MAR02449, no gene assigned. PMID 11686005, 11408659.
- 9,10-12,13-diepoxy-octadecanoate + O2 => 1-hydroperoxy-8-carboxyoctyl-3,4-epoxynon-(2E)-enyl-ether in the cytosol. MAR02450, no gene assigned. PMID 11686005, 11408659.
- 1-hydroperoxy-8-carboxyoctyl-3,4-epoxynon-(2E)-enyl-ether => 4-oxo-2-nonenal + azelaic acid + 3 H+ in the cytosol. MAR02451, no gene assigned. PMID 11686005, 11408659. Closed in the default model.
- 1-hydroperoxy-8-carboxyoctyl-3,4-epoxynon-(2E)-enyl-ether <=> 3,4-epoxynonanal + azelaic acid + H+ in the cytosol. MAR02452, no gene assigned. PMID 11686005, 11408659.
- 3,4-epoxynonanal <=> 4-hydroxy-2-nonenal in the cytosol. MAR02454, no gene assigned. PMID 11686005, 11408659.
- 9,10-12,13-diepoxy-octadecanoate => 12,13-epoxy-9-alkoxy-(10E)-octadecenoate + H+ in the cytosol. RE3410C (EC 4.2.1.17), no gene assigned. PMID 11408659, 11686005. Closed in the default model.

Genes: ALOX15, ALOX15B, GPX7, PRDX6, GPX8, GPX4, GPX2, GPX6, GPX3, GPX5, GPX1, CYP3A43, CYP2D6, CYP3A5, CYP2C18, CYP2E1, CYP2J2, CYP19A1, CYP1B1, CYP2C9, CYP2C8, CYP1A1, CYP1A2, CYP4B1, CYP2U1, CYP3A4, CYP3A7, CYP2C19, CYP2S1, CYP4F11, CYP4Z1, CYP4F12, CYP4X1, CYP4F8, CYP2B6, CYP2F1, CYP2A13, CYP2A7, CYP2A6, EPHX2, EPHX1, UGT2B10, UGT2A3, UGT2B28, UGT3A1, UGT2B4, UGT1A6, UGT3A2, UGT2B7, UGT2A1, UGT2B15, UGT2B17, UGT2B11, UGT1A5, UGT1A9, UGT1A1, UGT1A8, UGT1A10, UGT1A3, UGT1A7, UGT1A4